Valine, leucine and isoleucine degradation in Streptococcus equi subsp. zooepidemicus
Subsystem of Path2Models BMID000000141620, a genome-scale metabolic model of Streptococcus equi subsp. zooepidemicus. It holds 12 reactions and 9 genes.
The model assigns no subsystems; reactions are grouped by the KEGG pathway of their KEGG reaction, so a group may be only a fragment of its pathway. Arrows are two-way because the pipeline did not curate directions.

- H(+) + CoA + (3S)-3-hydroxy-3-methylglutaryl-CoA(5-) ⇌ acetoacetyl-CoA(4-) + H2O + acetyl-CoA(4-) in the intracellular. acetyl-CoA:acetoacetyl-CoA C-acetyltransferase (thioester-hydrolysing, carboxymethyl-forming) (EC 2.3.3.10, 4.1.3.5), encoded by SZO_08880.
- CoA + acetoacetyl-CoA(4-) ⇌ 2 acetyl-CoA(4-) in the intracellular. Acetyl-CoA:acetyl-CoA C-acetyltransferase (EC 2.3.1.16, 2.3.1.9), encoded by SZO_05190 or SZO_05710.
- H2O + L-isoleucine zwitterion + dioxygen ⇌ NH4(+) + hydrogen peroxide + (S)-3-methyl-2-oxovalerate in the intracellular. L-Isoleucine:oxygen oxidoreductase (deaminating) (EC 1.4.3.2), encoded by SZO_08260.
- 2-oxoglutarate + L-isoleucine zwitterion ⇌ (S)-3-methyl-2-oxovalerate + L-glutamate in the intracellular. L-Isoleucine:2-oxoglutarate aminotransferase (EC 2.6.1.42, 2.6.1.67), encoded by SZO_08260.
- 2 H(+) + (S)-3-methyl-2-oxovalerate + Thiamine diphosphate ⇌ CO(2) + 2-Methyl-1-hydroxybutyl-TPP in the intracellular. R07603 (EC 1.2.4.4), encoded by SZO_07420.
- H(+) + [Dihydrolipoyllysine-residue (2-methylpropanoyl)transferase] S-(2-methylbutanoyl)dihydrolipoyllysine + Thiamine diphosphate ⇌ 2-Methyl-1-hydroxybutyl-TPP + Enzyme N6-(lipoyl)lysine in the intracellular. R07604 (EC 1.2.4.4), encoded by SZO_07420.
- H(+) + NADH(2-) + Enzyme N6-(lipoyl)lysine ⇌ dihydrolipoylprotein + NAD(+) in the intracellular. enzyme N6-(dihydrolipoyl)lysine:NAD+ oxidoreductase (EC 1.8.1.4), encoded by SZO_07420 or SZO_07390 or SZO_07400 or SZO_07410.
- dihydrolipoylprotein + 2-methylbutanoyl-CoA ⇌ CoA + [Dihydrolipoyllysine-residue (2-methylpropanoyl)transferase] S-(2-methylbutanoyl)dihydrolipoyllysine in the intracellular. (S)-2-methylbutanoyl-CoA:enzyme N6-(dihydrolipoyl)lysine S-(2-methylbutanoyl)transferase (EC 2.3.1.168), encoded by SZO_07420.
- H(+) + NADH(2-) + NH4(+) + 4-methyl-2-oxopentanoate ⇌ L-leucine zwitterion + H2O + NAD(+) in the intracellular. L-leucine:NAD+ oxidoreductase (deaminating) (EC 1.4.1.9), encoded by SZO_08260.
- 4-methyl-2-oxopentanoate + L-glutamate ⇌ L-leucine zwitterion + 2-oxoglutarate in the intracellular. L-Leucine:2-oxoglutarate aminotransferase (EC 2.6.1.42, 2.6.1.6, 2.6.1.67), encoded by SZO_08260.
- 3-methyl-2-oxobutanoate + L-glutamate ⇌ L-valine zwitterion + 2-oxoglutarate in the intracellular. L-Valine:2-oxoglutarate aminotransferase (EC 2.6.1.42, 2.6.1.6), encoded by SZO_08260 or SZO_15930.
- H(+) + NADH(2-) + NH4(+) + 3-methyl-2-oxobutanoate ⇌ L-valine zwitterion + H2O + NAD(+) in the intracellular. L-Valine:NAD+ oxidoreductase(deaminating) (EC 1.4.1.23, 1.4.1.9), encoded by SZO_08260 or SZO_15930.

Genes: SZO_07420, SZO_07390, SZO_07400, SZO_07410, SZO_05190, SZO_05710, SZO_08880, SZO_08260, SZO_15930